Cardiolipin Biosynthesis CL(10:0/13:0/i-15:0/23:0) (SMP0177313)

Organism: Homo sapiens
Category: Metabolic

Reactions among these elements
1. Dihydroxyacetone phosphate + NADH => Glycerol 3-phosphate + NAD; enzyme: Glycerol-3-phosphate dehydrogenase [NAD(+)], cytoplasmic (GPD1)
2. Decanoyl-CoA + Glycerol 3-phosphate => Coenzyme A + LysoPA(10:0/0:0); enzyme: Glycerol-3-phosphate acyltransferase (GPAM), glycerol-3-phosphate acyltransferase
3. LysoPA(10:0/0:0) + Tridecanoyl-CoA => Coenzyme A + PA(10:0/13:0); enzyme: 1-Acyl-sn-glycerol-3-phosphate acyltransferase epsilon

Proteins
Glycerol-3-phosphate dehydrogenase [NAD(+)], cytoplasmic (GPD1, P21695); 1-Acyl-sn-glycerol-3-phosphate acyltransferase epsilon (AGPAT5, Q9NUQ2); Phosphatidate cytidylyltransferase 2 (CDS2, O95674); CDP-diacylglycerol--glycerol-3-phosphate 3-phosphatidyltransferase, mitochondrial (PGS1, Q32NB8); Phosphatidylglycerophosphatase and protein-tyrosine phosphatase 1 (PTPMT1, Q8WUK0); Cardiolipin synthase (CRLS1, Q9UJA2); Glycerol-3-phosphate acyltransferase

Genes in the diagram
GPAM

Metabolites
Coenzyme A; Cytidine monophosphate; Cytidine triphosphate; Decanoyl-CoA; Dihydroxyacetone phosphate; Glycerol 3-phosphate; Hydrogen Ion; LysoPA(10:0/0:0); NAD; NADH; PA(10:0/13:0); PG(16:0/16:0); Phosphate; Pyrophosphate; Tridecanoyl-CoA; Water

Summary
Cardiolipin (CL) is an important component of the inner mitochondrial membrane where it constitutes about 20% of the total lipid composition. It is essential for the optimal function of numerous enzymes that are involved in mitochondrial energy metabolism (Wikipedia). Cardiolipin biosynthesis occurs mainly in the mitochondria, but there also exists an alternative synthesis route for CDP-diacylglycerol that takes place in the endoplasmic reticulum. This second route may supplement this pathway. All membrane-localized enzymes are coloured dark green in the image. First, dihydroxyacetone phosphate (or glycerone phosphate) from glycolysis is used by the cytosolic enzyme glycerol-3-phosphate dehydrogenase [NAD(+)] to synthesize sn-glycerol 3-phosphate. Second, the mitochondrial outer membrane enzyme glycerol-3-phosphate acyltransferase esterifies an acyl-group to the sn-1 position of sn-glycerol 3-phosphate to form 1-acyl-sn-glycerol 3-phosphate (lysophosphatidic acid or LPA). Third, the enzyme 1-acyl-sn-glycerol-3-phosphate acyltransferase converts LPA into phosphatidic acid (PA or 1,2-diacyl-sn-glycerol 3-phosphate) by esterifying an acyl-group to the sn-2 position of the glycerol backbone. PA is then transferred to the inner mitochondrial membrane to continue cardiolipin synthesis. Fourth, magnesium-dependent phosphatidate cytidylyltransferase catalyzes the conversion of PA into CDP-diacylglycerol. Fifth, CDP-diacylglycerol--glycerol-3-phosphate 3-phosphatidyltransferase synthesizes phosphatidylglycerophosphate (PGP). Sixth, phosphatidylglycerophosphatase and protein-tyrosine phosphatase dephosphorylates PGP to form phosphatidylglycerol (PG). Last, cardiolipin synthase catalyzes the synthesis of cardiolipin by transferring a phosphatidyl group from a second CDP-diacylglycerol to PG. It requires a divalent metal cation cofactor.

References
PMID 16678169, PMID 21173190, PMID 22409430, PMID 16460752, PMID 24549054, PMID 7772607, PMID 14702039, PMID 17974005